Blochmannia floridanus (ModelSEED/ProjectNotebooks): D-Glutamine and D-glutamate metabolism
Organism: an organism or community that the file does not name
3 reactions and 3 genes.
The model file names no subsystems; reactions are grouped by the subsystem or pathway that their identifiers have in BiGG, VMH, KEGG or MetaCyc, so a group may be only a fragment of its pathway.

1. UDP-N-acetylmuramate:L-alanine ligase (ADP-forming), EC 6.3.2.8
   ATP + UDP-MurNAc + L-Alanine -> ADP + H+ + Phosphate + UDP-N-acetylmuramoyl-L-alanine  (cytosol)
   Genes: peg_136

2. UDP-N-acetylmuramoyl-L-alanine:D-glutamate ligase(ADP-forming), EC 6.3.2.9
   ATP + D-Glutamate + UDP-N-acetylmuramoyl-L-alanine -> ADP + H+ + UDP-N-acetylmuramoyl-L-alanyl-D-glutamate + Phosphate  (cytosol)
   Genes: peg_133

3. L-Glutamate racemase, EC 5.1.1.3
   L-Glutamate <-> D-Glutamate  (cytosol)
   Genes: GAP

Genes: peg_136, GAP, peg_133